One subsystem of L_lactis_3A (DriesClose/Validation-PaRMMoSaHN), a genome-scale metabolic model of an organism or community that the file does not name: 9 reactions and 2 genes.

1. quinone reductase, EC 7.1.1.2, 1.6.5.3
   H+ + NADH + Menaquinone 7 -> NAD + mql7  (cytosol)
   Genes: EABAIN_00225 or EABAIN_01915

2. NADH:quinone oxidoreductase, EC 1.6.5.2
   H+ + NADH + Chinone -> NAD + Quinol  (cytosol)
   Genes: EABAIN_00225

3. quinone reductase, EC 7.1.1.2, 1.6.5.3
   H+ + NADH + 2-Demethylmenaquinone 8 -> NAD + 2-Demethylmenaquinol 8  (cytosol)
   Genes: EABAIN_00225 or EABAIN_01915

4. quinone reductase, EC 1.6.5.2
   H+ + NADPH + Ubiquinone-8 -> NADP + Ubiquinol-8  (cytosol)
   Genes: EABAIN_00225

5. quinone reductase, EC 1.6.5.2
   H+ + NADPH + 2-Demethylmenaquinone 8 -> NADP + 2-Demethylmenaquinol 8  (cytosol)
   Genes: EABAIN_00225

6. quinone reductase, EC 1.6.5.2
   H+ + NADPH + Menaquinone6 -> NADP + Menaquinol6  (cytosol)
   Genes: EABAIN_00225

7. quinone reductase, EC 1.6.5.2
   H+ + NADPH + 2-demethylmenaquinone-6 -> NADP + 2-[(2E,6E,10E,14E,18E)-3,7,11,15,19,23-hexamethyltetracosa-2,6,10,14,18,22-hexaen-1-yl]naphthalene-1,4-diol  (cytosol)
   Genes: EABAIN_00225

8. quinone reductase, EC 1.6.5.2
   H+ + NADH + 2-demethylmenaquinone-6 -> NAD + 2-[(2E,6E,10E,14E,18E)-3,7,11,15,19,23-hexamethyltetracosa-2,6,10,14,18,22-hexaen-1-yl]naphthalene-1,4-diol  (cytosol)
   Genes: EABAIN_00225

9. quinone reductase, EC 1.6.5.2
   H+ + NADH + Menaquinone6 -> NAD + Menaquinol6  (cytosol)
   Genes: EABAIN_00225

Genes: EABAIN_00225, EABAIN_01915

Subsystem: MQL6-NADH-OXIDO